Cardiolipin Biosynthesis CL(16:0/20:0/21:0/i-22:0) (SMP0206932)

Organism: Homo sapiens
Category: Metabolic

Summary:
Cardiolipin (CL) is an important component of the inner mitochondrial membrane where it constitutes about 20% of the total lipid composition. It is essential for the optimal function of numerous enzymes that are involved in mitochondrial energy metabolism (Wikipedia). Cardiolipin biosynthesis occurs mainly in the mitochondria, but there also exists an alternative synthesis route for CDP-diacylglycerol that takes place in the endoplasmic reticulum. This second route may supplement this pathway. All membrane-localized enzymes are coloured dark green in the image. First, dihydroxyacetone phosphate (or glycerone phosphate) from glycolysis is used by the cytosolic enzyme glycerol-3-phosphate dehydrogenase [NAD(+)] to synthesize sn-glycerol 3-phosphate. Second, the mitochondrial outer membrane enzyme glycerol-3-phosphate acyltransferase esterifies an acyl-group to the sn-1 position of sn-glycerol 3-phosphate to form 1-acyl-sn-glycerol 3-phosphate (lysophosphatidic acid or LPA). Third, the enzyme 1-acyl-sn-glycerol-3-phosphate acyltransferase converts LPA into phosphatidic acid (PA or 1,2-diacyl-sn-glycerol 3-phosphate) by esterifying an acyl-group to the sn-2 position of the glycerol backbone. PA is then transferred to the inner mitochondrial membrane to continue cardiolipin synthesis. Fourth, magnesium-dependent phosphatidate cytidylyltransferase catalyzes the conversion of PA into CDP-diacylglycerol. Fifth, CDP-diacylglycerol--glycerol-3-phosphate 3-phosphatidyltransferase synthesizes phosphatidylglycerophosphate (PGP). Sixth, phosphatidylglycerophosphatase and protein-tyrosine phosphatase dephosphorylates PGP to form phosphatidylglycerol (PG). Last, cardiolipin synthase catalyzes the synthesis of cardiolipin by transferring a phosphatidyl group from a second CDP-diacylglycerol to PG. It requires a divalent metal cation cofactor.

References:
PMID 16678169, PMID 21173190, PMID 22409430, PMID 18238778, PMID 16460752, PMID 24549054, PMID 7772607, PMID 14702039, PMID 17974005